One subsystem of Path2Models BMID000000142191, a genome-scale metabolic model of Neisseria gonorrhoeae TCDC-NG08107: 12 reactions and 11 genes.
The model assigns no subsystems; reactions are grouped by the KEGG pathway of their KEGG reaction, so a group may be only a fragment of its pathway. Arrows are two-way because the pipeline did not curate directions.

reaction | equation | compartment | EC | gene rule | PMID
protoheme ferro-lyase (protoporphyrin-forming) | 2 H(+) + heme b <-> Fe(2+) + Protoporphyrin | intracellular | 4.99.1.1 | NGTW08_0328 | -
S-adenosyl-L-methionine:uroporphyrin-III C-methyltransferase | H(+) + 2 S-adenosyl-L-homocysteine + dihydrosirohydrochlorin <-> 2 S-adenosyl-L-methionine + uroporphyrinogen III(8-) | intracellular | 2.1.1.107 | NGTW08_0395 | -
coproporphyrinogen-III:S-adenosyl-L-methionine oxidoreductase(decarboxylating) | 2 CO(2) + 2 5'-deoxyadenosine + protoporphyrinogen(2-) + 2 L-methionine zwitterion <-> 2 S-adenosyl-L-methionine + coproporphyrinogen III(4-) | intracellular | 1.3.99.22 | NGTW08_0274 or NGTW08_1483 | -
Uroporphyrinogen-III carboxy-lyase | 4 H(+) + uroporphyrinogen III(8-) <-> 4 CO(2) + coproporphyrinogen III(4-) | intracellular | 4.1.1.37 | NGTW08_0397 | -
Uroporphyrinogen I carboxy-lyase | 4 H(+) + uroporphyrinogen I <-> 4 CO(2) + coproporphyrinogen I | intracellular | 4.1.1.37 | NGTW08_0397 | -
Coproporphyrinogen:oxygen oxidoreductase(decarboxylating) | 2 H(+) + dioxygen + coproporphyrinogen III(4-) <-> 2 CO(2) + 2 H2O + protoporphyrinogen(2-) | intracellular | 1.3.3.3 | NGTW08_0274 or NGTW08_1483 | -
Hydroxymethylbilane hydro-lyase(cyclizing) | H2O + uroporphyrinogen III(8-) <-> preuroporphyrinogen(8-) | intracellular | 4.2.1.75 | NGTW08_0394 | -
porphobilinogen:(4-[2-carboxyethyl]-3-[carboxymethyl]pyrrol-2-yl)methyltransferase (hydrolysing) | H2O + 4 porphobilinogen(1-) <-> 4 NH4(+) + preuroporphyrinogen(8-) | intracellular | 2.5.1.61, 4.2.1.24, 4.3.1.8 | NGTW08_0124 | -
5-aminolevulinate hydro-lyase (adding 5-aminolevulinate and cyclizing; porphobilinogen-forming) | H(+) + 2 H2O + porphobilinogen(1-) <-> 2 5-aminolevulinate | intracellular | 4.2.1.24 | NGTW08_0420 | -
(S)-4-Amino-5-oxopentanoate 4,5-aminomutase | 5-aminolevulinate <-> (S)-4-amino-5-oxopentanoic acid zwitterion | intracellular | 5.4.3.8 | NGTW08_0023 | -
L-glutamate-semialdehyde: NADP+ oxidoreductase(L-glutamyl-tRNA(Glu)-forming) | H(+) + NADPH + L-glutamyl-tRNA(Glu) <-> (S)-4-amino-5-oxopentanoic acid zwitterion + NADP(+) + tRNA(Glu) | intracellular | 1.2.1.70 | NGTW08_1302 | -
L-glutamate:tRNA(Glu) ligase (AMP-forming) | ATP + L-glutamate + tRNA(Glu) <-> diphosphate(3-) + AMP + L-glutamyl-tRNA(Glu) | intracellular | 6.1.1.17, 6.1.1.24 | NGTW08_1871 | -

Genes: NGTW08_0274, NGTW08_1483, NGTW08_0328, NGTW08_0397, NGTW08_0394, NGTW08_0395, NGTW08_0124, NGTW08_0420, NGTW08_0023, NGTW08_1302, NGTW08_1871

Subsystem: Porphyrin and chlorophyll metabolism